EMBL GEMs Acetoanaerobium sticklandii DSM 519: TCA cycle
Organism: Acetoanaerobium sticklandii DSM 519
3 reactions and 3 genes.
The model file names no subsystems; reactions are grouped by the subsystem or pathway that their identifiers have in BiGG, VMH, KEGG or MetaCyc, so a group may be only a fragment of its pathway.

- ATP + Bicarbonate + Pyruvate => ADP + H+ + Oxaloacetate + Phosphate in the cytosol. Pyruvate carboxylase (EC 6.4.1.1), encoded by WP_013361162.1 or WP_041487057.1.
- NAD+ + Dihydrolipoamide => H+ + NADH + Lipoamide in the cytosol. Pyruvate dehydrogenase (dihydrolipoamide dehydrogenase) reversible (EC 1.8.1.4), encoded by WP_013360603.1.
- 2-Oxoglutarate + H+ + Lipoamide <=> CO2 + S Succinyldihydrolipoamide in the cytosol. Oxoglutarate dehydrogenase (lipoamide) (EC 1.2.4.2), no gene assigned.

Genes: WP_013361162.1, WP_041487057.1, WP_013360603.1